MALME_3M (SysBioChalmers/EnzymeConstrained_humanModels): Transport reactions (part 5 of 9)
Organism: Homo sapiens
1785 reactions and 360 genes.

- cysteine [extracellular] + Na+ [extracellular] + valine [cytosol] → cysteine [cytosol] + Na+ [cytosol] + valine [extracellular]. HMR_5718, encoded by SLC7A6. PMID 14770309, 14770310.
- cysteine [cytosol] + Na+ [extracellular] + threonine [extracellular] → cysteine [extracellular] + Na+ [cytosol] + threonine [cytosol]. HMR_5790, encoded by SLC7A6 or SLC1A5 or SLC1A4. PMID 14770309, 14770310.
- cysteine [extracellular] + Na+ [extracellular] + threonine [cytosol] → cysteine [cytosol] + Na+ [cytosol] + threonine [extracellular]. HMR_5719, encoded by SLC7A6 or SLC1A5 or SLC1A4 or SLC7A11. PMID 14770309, 14770310.
- cysteine [cytosol] + homoserine [extracellular] + Na+ [extracellular] → cysteine [extracellular] + homoserine [cytosol] + Na+ [cytosol]. HMR_5805, encoded by SLC7A6. PMID 14770309, 14770310.
- cysteine [extracellular] + homoserine [cytosol] + Na+ [extracellular] → cysteine [cytosol] + homoserine [extracellular] + Na+ [cytosol]. HMR_5720, encoded by SLC7A6. PMID 14770309, 14770310.
- cysteine [cytosol] + isoleucine [extracellular] + Na+ [extracellular] → cysteine [extracellular] + isoleucine [cytosol] + Na+ [cytosol]. HMR_5820, encoded by SLC7A6. PMID 14770309, 14770310.
- cysteine [extracellular] + isoleucine [cytosol] + Na+ [extracellular] → cysteine [cytosol] + isoleucine [extracellular] + Na+ [cytosol]. HMR_5721, encoded by SLC7A6. PMID 14770309, 14770310.
- isoleucine [cytosol] ⇌ isoleucine [extracellular]. HMR_5092, encoded by (SLC7A8 and SLC3A2) or SLC7A2 or SLC7A5 or SLC36A1 or SLC7A1 or SLC43A1 or SLC7A7 or SLC43A2. PMID 12930836, 16288981, 911815, 10049700, 10574970, 11389679, 11557028, 11564694, 12824232, 14574404.
- isoleucine [extracellular] + Na+ [extracellular] → isoleucine [cytosol] + Na+ [cytosol]. HMR_5316, encoded by SLC6A15 or SLC6A14. PMID 12930836, 17322374.
- glycine [cytosol] + isoleucine [extracellular] ⇌ glycine [extracellular] + isoleucine [cytosol]. HMR_5472, encoded by SLC7A5. PMID 14770309, 14770310.
- glycine [extracellular] → glycine [cytosol]. HMR_5076, encoded by (SLC7A8 and SLC3A2) or SLC7A2 or SLC7A5 or SLC36A1 or SLC7A1 or SLC43A1 or SLC7A7 or SLC43A2. PMID 12930836, 16288981, 911815, 10049700, 10574970, 11389679, 11557028, 11564694, 12824232, 14574404.
- glycine [cytosol] + serine [extracellular] ⇌ glycine [extracellular] + serine [cytosol]. HMR_5460, encoded by SLC7A5 or SLC3A2. PMID 14770309, 14770310.
- glycine [extracellular] + Na+ [extracellular] → glycine [cytosol] + Na+ [cytosol]. HMR_5320, encoded by SLC38A2 or SLC6A14. PMID 12845534, 10823827, 11452978, 15632147.
- glycine [cytosol] + methionine [extracellular] ⇌ glycine [extracellular] + methionine [cytosol]. HMR_5461, encoded by SLC7A5. PMID 14770309, 14770310.
- glycine [cytosol] + tryptophan [extracellular] ⇌ glycine [extracellular] + tryptophan [cytosol]. HMR_5462, encoded by SLC7A5. PMID 14770309, 14770310.
- glycine [cytosol] + phenylalanine [extracellular] ⇌ glycine [extracellular] + phenylalanine [cytosol]. HMR_5463, encoded by SLC7A5. PMID 14770309, 14770310.
- glycine [cytosol] + tyrosine [extracellular] ⇌ glycine [extracellular] + tyrosine [cytosol]. HMR_5464, encoded by SLC7A5. PMID 14770309, 14770310.
- glycine [cytosol] + leucine [extracellular] ⇌ glycine [extracellular] + leucine [cytosol]. HMR_5466, encoded by SLC7A5. PMID 14770309, 14770310.
- glycine [cytosol] + proline [extracellular] ⇌ glycine [extracellular] + proline [cytosol]. HMR_5467, encoded by SLC7A5. PMID 14770309, 14770310.
- glycine [cytosol] + valine [extracellular] ⇌ glycine [extracellular] + valine [cytosol]. HMR_5469, encoded by SLC7A5. PMID 14770309, 14770310.
- glycine [cytosol] + threonine [extracellular] ⇌ glycine [extracellular] + threonine [cytosol]. HMR_5470, encoded by SLC7A5 or SLC3A2. PMID 14770309, 14770310.
- glycine [cytosol] + homoserine [extracellular] ⇌ glycine [extracellular] + homoserine [cytosol]. HMR_5471, encoded by SLC7A5. PMID 14770309, 14770310.
- glycine [extracellular] + Na+ [extracellular] + serine [cytosol] → glycine [cytosol] + Na+ [cytosol] + serine [extracellular]. HMR_5589, encoded by SLC7A6 or SLC7A5. PMID 14770309, 14770310.
- glycine [cytosol] + Na+ [extracellular] + serine [extracellular] → glycine [extracellular] + Na+ [cytosol] + serine [cytosol]. HMR_5632, encoded by SLC7A6 or SLC7A5. PMID 14770309, 14770310.
- glycine [extracellular] + methionine [cytosol] + Na+ [extracellular] → glycine [cytosol] + methionine [extracellular] + Na+ [cytosol]. HMR_5590, encoded by SLC7A6 or SLC7A5. PMID 14770309, 14770310.
- glycine [cytosol] + methionine [extracellular] + Na+ [extracellular] → glycine [extracellular] + methionine [cytosol] + Na+ [cytosol]. HMR_5647, encoded by SLC7A6 or SLC7A5. PMID 14770309, 14770310.
- glycine [extracellular] + Na+ [extracellular] + tryptophan [cytosol] → glycine [cytosol] + Na+ [cytosol] + tryptophan [extracellular]. HMR_5591, encoded by SLC7A6 or SLC7A5. PMID 14770309, 14770310.
- glycine [cytosol] + Na+ [extracellular] + tryptophan [extracellular] → glycine [extracellular] + Na+ [cytosol] + tryptophan [cytosol]. HMR_5662, encoded by SLC7A6 or SLC7A5. PMID 14770309, 14770310.
- glycine [extracellular] + Na+ [extracellular] + phenylalanine [cytosol] → glycine [cytosol] + Na+ [cytosol] + phenylalanine [extracellular]. HMR_5592, encoded by SLC7A6 or SLC7A5. PMID 14770309, 14770310.
- glycine [cytosol] + Na+ [extracellular] + phenylalanine [extracellular] → glycine [extracellular] + Na+ [cytosol] + phenylalanine [cytosol]. HMR_5677, encoded by SLC7A6. PMID 14770309, 14770310.
- glycine [extracellular] + Na+ [extracellular] + tyrosine [cytosol] → glycine [cytosol] + Na+ [cytosol] + tyrosine [extracellular]. HMR_5593, encoded by SLC7A6 or SLC7A5. PMID 14770309, 14770310.
- glycine [cytosol] + Na+ [extracellular] + tyrosine [extracellular] → glycine [extracellular] + Na+ [cytosol] + tyrosine [cytosol]. HMR_5692, encoded by SLC7A6. PMID 14770309, 14770310.
- glycine [extracellular] + leucine [cytosol] + Na+ [extracellular] → glycine [cytosol] + leucine [extracellular] + Na+ [cytosol]. HMR_5595, encoded by SLC7A6 or SLC7A5. PMID 14770309, 14770310.
- glycine [cytosol] + leucine [extracellular] + Na+ [extracellular] → glycine [extracellular] + leucine [cytosol] + Na+ [cytosol]. HMR_5722, encoded by SLC7A6. PMID 14770309, 14770310.
- glycine [extracellular] + Na+ [extracellular] + proline [cytosol] → glycine [cytosol] + Na+ [cytosol] + proline [extracellular]. HMR_5596, encoded by SLC7A6 or SLC7A5. PMID 14770309, 14770310.
- glycine [cytosol] + Na+ [extracellular] + proline [extracellular] → glycine [extracellular] + Na+ [cytosol] + proline [cytosol]. HMR_5737, encoded by SLC7A6. PMID 14770309, 14770310.
- glycine [extracellular] + Na+ [extracellular] + valine [cytosol] → glycine [cytosol] + Na+ [cytosol] + valine [extracellular]. HMR_5598, encoded by SLC7A6 or SLC7A5. PMID 14770309, 14770310.
- glycine [cytosol] + Na+ [extracellular] + valine [extracellular] → glycine [extracellular] + Na+ [cytosol] + valine [cytosol]. HMR_5767, encoded by SLC7A6. PMID 14770309, 14770310.
- glycine [extracellular] + Na+ [extracellular] + threonine [cytosol] → glycine [cytosol] + Na+ [cytosol] + threonine [extracellular]. HMR_5599, encoded by SLC7A6 or SLC7A5. PMID 14770309, 14770310.
- glycine [cytosol] + Na+ [extracellular] + threonine [extracellular] → glycine [extracellular] + Na+ [cytosol] + threonine [cytosol]. HMR_5782, encoded by SLC7A6. PMID 14770309, 14770310.
- glycine [extracellular] + homoserine [cytosol] + Na+ [extracellular] → glycine [cytosol] + homoserine [extracellular] + Na+ [cytosol]. HMR_5600, encoded by SLC7A6 or SLC7A5. PMID 14770309, 14770310.
- glycine [cytosol] + homoserine [extracellular] + Na+ [extracellular] → glycine [extracellular] + homoserine [cytosol] + Na+ [cytosol]. HMR_5797, encoded by SLC7A6. PMID 14770309, 14770310.
- glycine [extracellular] + isoleucine [cytosol] + Na+ [extracellular] → glycine [cytosol] + isoleucine [extracellular] + Na+ [cytosol]. HMR_5601, encoded by SLC7A6 or SLC7A5. PMID 14770309, 14770310.
- glycine [cytosol] + isoleucine [extracellular] + Na+ [extracellular] → glycine [extracellular] + isoleucine [cytosol] + Na+ [cytosol]. HMR_5812, encoded by SLC7A6. PMID 14770309, 14770310.
- glycine [extracellular] + Na+ [extracellular] + ornithine [cytosol] → glycine [cytosol] + Na+ [cytosol] + ornithine [extracellular]. HMR_5829, encoded by SLC7A6. PMID 14770309, 14770310.
- glycine [lysosome] + H+ [lysosome] ⇌ glycine [cytosol] + H+ [cytosol]. Transport of Glycine   via Proton Symport, Reversible, Lysosomal (EC 2.7.1.31), encoded by SLC36A1. PMID 11390972, 11959859.
- H2O + Glycyl-Glycine ⇌ 2 glycine in the cytosol. Hydrolysis of Glycylycine for Uptake, encoded by CNDP2. PMID 6993048, 4919261, 20178671, 12473676.
- H2O + Glycylsarcosine ⇌ glycine + sarcosine in the cytosol. Hydrolysis of Glycylsarcosine for Uptake, encoded by TPP1. PMID 6746633, 4778946, 7171621, 3293467.
- H2O + L-Prolinylglycine ⇌ glycine + proline in the cytosol. Hydrolysis of Glycylproline, encoded by PEPD. PMID 15552267.
- H2O + Glycylleucine ⇌ glycine + leucine in the cytosol. Hydrolysis of Glycylleucine (EC 3.4.11.2), encoded by DPEP1 or CNDP2. PMID 4074331, 964683.
- H2O + Glycylproline ⇌ glycine + proline in the cytosol. Hydrolysis of Prolylglycine (EC 3.4.13.18), encoded by PEPD. PMID 14580160, 2317925, 18340504.
- glycine [cytosol] ⇌ glycine [mitochondria]. HMR_5124, no gene assigned.
- proline [cytosol] → proline [extracellular]. HMR_5087, encoded by SLC7A2 or SLC7A8 or SLC7A5 or SLC36A1 or SLC7A1 or SLC43A1 or SLC7A7 or SLC43A2. PMID 12930836, 16288981, 911815, 10049700, 10574970, 11389679, 11557028, 11564694, 12824232, 14574404.
- Na+ [extracellular] + proline [extracellular] → Na+ [cytosol] + proline [cytosol]. HMR_5322, encoded by SLC6A15 or SLC38A2. PMID 12845534, 10823827, 11452978, 15632147.
- proline [cytosol] + serine [extracellular] ⇌ proline [extracellular] + serine [cytosol]. HMR_5506, encoded by SLC7A5. PMID 14770309, 14770310.
- methionine [cytosol] + proline [extracellular] ⇌ methionine [extracellular] + proline [cytosol]. HMR_5517, encoded by SLC7A5. PMID 14770309, 14770310.
- methionine [extracellular] + Na+ [extracellular] → methionine [cytosol] + Na+ [cytosol]. HMR_5324, encoded by SLC6A15 or SLC38A2 or SLC22A5 or SLC6A14. PMID 12845534.
- methionine [cytosol] → methionine [extracellular]. HMR_5073, encoded by (SLC7A8 and SLC3A2) or SLC7A2 or SLC7A5 or SLC36A1 or SLC7A1 or SLC43A1 or SLC7A7 or SLC43A2. PMID 12930836, 16288981, 911815, 10049700, 10574970, 11389679, 11557028, 11564694, 12824232, 14574404.
- methionine [cytosol] + serine [extracellular] ⇌ methionine [extracellular] + serine [cytosol]. HMR_5500, encoded by SLC7A5. PMID 14770309, 14770310.
- methionine [cytosol] + tryptophan [extracellular] ⇌ methionine [extracellular] + tryptophan [cytosol]. HMR_5512, encoded by SLC7A5. PMID 14770309, 14770310.
- methionine [cytosol] + phenylalanine [extracellular] ⇌ methionine [extracellular] + phenylalanine [cytosol]. HMR_5513, encoded by SLC7A5. PMID 14770309, 14770310.
- methionine [cytosol] + tyrosine [extracellular] ⇌ methionine [extracellular] + tyrosine [cytosol]. HMR_5514, encoded by SLC7A5. PMID 14770309, 14770310.
- leucine [cytosol] + methionine [extracellular] ⇌ leucine [extracellular] + methionine [cytosol]. HMR_5516, encoded by SLC7A5 and SLC3A2. PMID 14770309, 14770310.
- leucine [cytosol] ⇌ leucine [extracellular]. HMR_5085, encoded by (SLC7A8 and SLC3A2) or SLC7A2 or SLC7A5 or SLC36A1 or SLC7A1 or SLC43A1 or SLC7A7 or SLC43A2. PMID 12930836, 16288981, 911815, 10049700, 10574970, 11389679, 11557028, 11564694, 12824232, 14574404.
- leucine [extracellular] + Na+ [extracellular] → leucine [cytosol] + Na+ [cytosol]. HMR_5315, encoded by SLC7A2 or SLC6A15 or SLC38A2 or SLC7A1 or SLC3A2 or SLC6A14. PMID 12930836, 17322374.
- leucine [cytosol] + serine [extracellular] ⇌ leucine [extracellular] + serine [cytosol]. HMR_5505, encoded by SLC7A5. PMID 14770309, 14770310.
- leucine [cytosol] + tryptophan [extracellular] ⇌ leucine [extracellular] + tryptophan [cytosol]. HMR_5526, encoded by SLC7A5. PMID 14770309, 14770310.
- leucine [cytosol] + phenylalanine [extracellular] ⇌ leucine [extracellular] + phenylalanine [cytosol]. HMR_5535, encoded by SLC7A5 or ABCA1. PMID 14770309, 14770310.
- leucine [cytosol] + tyrosine [extracellular] ⇌ leucine [extracellular] + tyrosine [cytosol]. HMR_5543, encoded by SLC7A5. PMID 14770309, 14770310.
- leucine [cytosol] + proline [extracellular] ⇌ leucine [extracellular] + proline [cytosol]. HMR_5557, encoded by SLC7A5. PMID 14770309, 14770310.
- leucine [cytosol] + valine [extracellular] ⇌ leucine [extracellular] + valine [cytosol]. HMR_5559, encoded by SLC7A5. PMID 14770309, 14770310.
- leucine [cytosol] + threonine [extracellular] ⇌ leucine [extracellular] + threonine [cytosol]. HMR_5560, encoded by SLC7A5. PMID 14770309, 14770310.
- homoserine [cytosol] + leucine [extracellular] ⇌ homoserine [extracellular] + leucine [cytosol]. HMR_5561, encoded by SLC7A5. PMID 14770309, 14770310.
- homoserine [cytosol] ⇌ homoserine [extracellular]. HMR_5441, encoded by SLC43A1. PMID 12930836, 16288981, 911815, 10049700, 10574970, 11389679, 11557028, 11564694, 12824232, 14574404.
- homoserine [cytosol] + serine [extracellular] ⇌ homoserine [extracellular] + serine [cytosol]. HMR_5510, encoded by SLC7A5. PMID 14770309, 14770310.
- homoserine [cytosol] + methionine [extracellular] ⇌ homoserine [extracellular] + methionine [cytosol]. HMR_5521, encoded by SLC7A5. PMID 14770309, 14770310.
- homoserine [cytosol] + tryptophan [extracellular] ⇌ homoserine [extracellular] + tryptophan [cytosol]. HMR_5531, encoded by SLC7A5 or ABCA1. PMID 14770309, 14770310.
- homoserine [cytosol] + phenylalanine [extracellular] ⇌ homoserine [extracellular] + phenylalanine [cytosol]. HMR_5540, encoded by SLC7A5 or ABCA1. PMID 14770309, 14770310.
- homoserine [cytosol] + tyrosine [extracellular] ⇌ homoserine [extracellular] + tyrosine [cytosol]. HMR_5548, encoded by SLC7A5. PMID 14770309, 14770310.
- homoserine [cytosol] + proline [extracellular] ⇌ homoserine [extracellular] + proline [cytosol]. HMR_5566, encoded by SLC7A5. PMID 14770309, 14770310.
- homoserine [cytosol] + valine [extracellular] ⇌ homoserine [extracellular] + valine [cytosol]. HMR_5573, encoded by SLC7A5. PMID 14770309, 14770310.
- homoserine [cytosol] + threonine [extracellular] ⇌ homoserine [extracellular] + threonine [cytosol]. HMR_5575, encoded by SLC7A5. PMID 14770309, 14770310.
- homoserine [cytosol] + isoleucine [extracellular] ⇌ homoserine [extracellular] + isoleucine [cytosol]. HMR_5577, encoded by SLC7A5. PMID 14770309, 14770310.
- glutamine [cytosol] + homoserine [extracellular] + Na+ [extracellular] → glutamine [extracellular] + homoserine [cytosol] + Na+ [cytosol]. HMR_5799, encoded by SLC7A6. PMID 14770309, 14770310.
- glutamine [extracellular] + leucine [cytosol] + Na+ [extracellular] → glutamine [cytosol] + leucine [extracellular] + Na+ [cytosol]. HMR_5625, encoded by SLC7A6 or SLC7A5. PMID 14770309, 14770310.
- glutamine [cytosol] + leucine [extracellular] + Na+ [extracellular] → glutamine [extracellular] + leucine [cytosol] + Na+ [cytosol]. HMR_5724, encoded by SLC7A6. PMID 14770309, 14770310.
- glutamine [extracellular] + Na+ [extracellular] + proline [cytosol] → glutamine [cytosol] + Na+ [cytosol] + proline [extracellular]. HMR_5626, encoded by SLC7A6 or SLC7A5. PMID 14770309, 14770310.
- glutamine [cytosol] + Na+ [extracellular] + proline [extracellular] → glutamine [extracellular] + Na+ [cytosol] + proline [cytosol]. HMR_5739, encoded by SLC7A6. PMID 14770309, 14770310.
- glutamine [extracellular] + Na+ [extracellular] + valine [cytosol] → glutamine [cytosol] + Na+ [cytosol] + valine [extracellular]. HMR_5628, encoded by SLC7A6 or SLC7A5. PMID 14770309, 14770310.
- glutamine [cytosol] + Na+ [extracellular] + valine [extracellular] → glutamine [extracellular] + Na+ [cytosol] + valine [cytosol]. HMR_5769, encoded by SLC7A6. PMID 14770309, 14770310.
- glutamine [extracellular] + Na+ [extracellular] + threonine [cytosol] → glutamine [cytosol] + Na+ [cytosol] + threonine [extracellular]. HMR_5629, encoded by SLC7A6 or SLC1A5. PMID 14770309, 14770310.
- glutamine [cytosol] + Na+ [extracellular] + threonine [extracellular] → glutamine [extracellular] + Na+ [cytosol] + threonine [cytosol]. HMR_5784, encoded by SLC7A6 or SLC1A5. PMID 14770309, 14770310.
- glutamine [extracellular] + homoserine [cytosol] + Na+ [extracellular] → glutamine [cytosol] + homoserine [extracellular] + Na+ [cytosol]. HMR_5630, encoded by SLC7A6 or SLC7A5. PMID 14770309, 14770310.
- glutamine [cytosol] + isoleucine [extracellular] + Na+ [extracellular] → glutamine [extracellular] + isoleucine [cytosol] + Na+ [cytosol]. HMR_5814, encoded by SLC7A6. PMID 14770309, 14770310.
- glutamine [extracellular] + isoleucine [cytosol] + Na+ [extracellular] → glutamine [cytosol] + isoleucine [extracellular] + Na+ [cytosol]. HMR_5631, encoded by SLC7A6 or SLC7A5. PMID 14770309, 14770310.
- isoleucine [cytosol] + serine [extracellular] ⇌ isoleucine [extracellular] + serine [cytosol]. HMR_5511, encoded by SLC7A5. PMID 14770309, 14770310.
- isoleucine [cytosol] + methionine [extracellular] ⇌ isoleucine [extracellular] + methionine [cytosol]. HMR_5522, encoded by SLC7A5. PMID 14770309, 14770310.
- isoleucine [cytosol] + tryptophan [extracellular] ⇌ isoleucine [extracellular] + tryptophan [cytosol]. HMR_5532, encoded by SLC7A5 or ABCA1. PMID 14770309, 14770310.
- isoleucine [cytosol] + phenylalanine [extracellular] ⇌ isoleucine [extracellular] + phenylalanine [cytosol]. HMR_5541, encoded by SLC7A5 or ABCA1. PMID 14770309, 14770310.
- isoleucine [cytosol] + tyrosine [extracellular] ⇌ isoleucine [extracellular] + tyrosine [cytosol]. HMR_5549, encoded by SLC7A5. PMID 14770309, 14770310.
- isoleucine [cytosol] + leucine [extracellular] ⇌ isoleucine [extracellular] + leucine [cytosol]. HMR_5562, encoded by SLC7A5. PMID 14770309, 14770310.
- isoleucine [cytosol] + proline [extracellular] ⇌ isoleucine [extracellular] + proline [cytosol]. HMR_5567, encoded by SLC7A5. PMID 14770309, 14770310.
- isoleucine [cytosol] + valine [extracellular] ⇌ isoleucine [extracellular] + valine [cytosol]. HMR_5574, encoded by SLC7A5. PMID 14770309, 14770310.
- isoleucine [cytosol] + threonine [extracellular] ⇌ isoleucine [extracellular] + threonine [cytosol]. HMR_5576, encoded by SLC7A5. PMID 14770309, 14770310.
- isoleucine [extracellular] + Na+ [extracellular] + serine [cytosol] → isoleucine [cytosol] + Na+ [cytosol] + serine [extracellular]. HMR_5815, encoded by SLC7A6. PMID 14770309, 14770310.
- isoleucine [cytosol] + Na+ [extracellular] + serine [extracellular] → isoleucine [extracellular] + Na+ [cytosol] + serine [cytosol]. HMR_5646, encoded by SLC7A6 or SLC7A5. PMID 14770309, 14770310.
- isoleucine [extracellular] + methionine [cytosol] + Na+ [extracellular] → isoleucine [cytosol] + methionine [extracellular] + Na+ [cytosol]. HMR_5816, encoded by SLC7A6. PMID 14770309, 14770310.
- isoleucine [cytosol] + methionine [extracellular] + Na+ [extracellular] → isoleucine [extracellular] + methionine [cytosol] + Na+ [cytosol]. HMR_5661, encoded by SLC7A6 or SLC7A5. PMID 14770309, 14770310.
- isoleucine [extracellular] + Na+ [extracellular] + tryptophan [cytosol] → isoleucine [cytosol] + Na+ [cytosol] + tryptophan [extracellular]. HMR_5817, encoded by SLC7A6. PMID 14770309, 14770310.
- isoleucine [cytosol] + Na+ [extracellular] + tryptophan [extracellular] → isoleucine [extracellular] + Na+ [cytosol] + tryptophan [cytosol]. HMR_5676, encoded by SLC7A6 or SLC7A5. PMID 14770309, 14770310.
- isoleucine [extracellular] + Na+ [extracellular] + phenylalanine [cytosol] → isoleucine [cytosol] + Na+ [cytosol] + phenylalanine [extracellular]. HMR_5818, encoded by SLC7A6. PMID 14770309, 14770310.
- isoleucine [cytosol] + Na+ [extracellular] + phenylalanine [extracellular] → isoleucine [extracellular] + Na+ [cytosol] + phenylalanine [cytosol]. HMR_5691, encoded by SLC7A6. PMID 14770309, 14770310.
- isoleucine [extracellular] + Na+ [extracellular] + tyrosine [cytosol] → isoleucine [cytosol] + Na+ [cytosol] + tyrosine [extracellular]. HMR_5819, encoded by SLC7A6. PMID 14770309, 14770310.
- isoleucine [cytosol] + Na+ [extracellular] + tyrosine [extracellular] → isoleucine [extracellular] + Na+ [cytosol] + tyrosine [cytosol]. HMR_5706, encoded by SLC7A6. PMID 14770309, 14770310.
- isoleucine [extracellular] + leucine [cytosol] + Na+ [extracellular] → isoleucine [cytosol] + leucine [extracellular] + Na+ [cytosol]. HMR_5821, encoded by SLC7A6. PMID 14770309, 14770310.
- isoleucine [cytosol] + leucine [extracellular] + Na+ [extracellular] → isoleucine [extracellular] + leucine [cytosol] + Na+ [cytosol]. HMR_5736, encoded by SLC7A6. PMID 14770309, 14770310.
- isoleucine [extracellular] + Na+ [extracellular] + proline [cytosol] → isoleucine [cytosol] + Na+ [cytosol] + proline [extracellular]. HMR_5822, encoded by SLC7A6. PMID 14770309, 14770310.
- isoleucine [cytosol] + Na+ [extracellular] + proline [extracellular] → isoleucine [extracellular] + Na+ [cytosol] + proline [cytosol]. HMR_5751, encoded by SLC7A6. PMID 14770309, 14770310.
- isoleucine [extracellular] + Na+ [extracellular] + valine [cytosol] → isoleucine [cytosol] + Na+ [cytosol] + valine [extracellular]. HMR_5824, encoded by SLC7A6. PMID 14770309, 14770310.
- isoleucine [cytosol] + Na+ [extracellular] + valine [extracellular] → isoleucine [extracellular] + Na+ [cytosol] + valine [cytosol]. HMR_5781, encoded by SLC7A6. PMID 14770309, 14770310.
- isoleucine [extracellular] + Na+ [extracellular] + threonine [cytosol] → isoleucine [cytosol] + Na+ [cytosol] + threonine [extracellular]. HMR_5825, encoded by SLC7A6. PMID 14770309, 14770310.
- isoleucine [cytosol] + Na+ [extracellular] + threonine [extracellular] → isoleucine [extracellular] + Na+ [cytosol] + threonine [cytosol]. HMR_5796, encoded by SLC7A6. PMID 14770309, 14770310.
- homoserine [cytosol] + isoleucine [extracellular] + Na+ [extracellular] → homoserine [extracellular] + isoleucine [cytosol] + Na+ [cytosol]. HMR_5826, encoded by SLC7A6. PMID 14770309, 14770310.
- homoserine [extracellular] + Na+ [extracellular] + serine [cytosol] → homoserine [cytosol] + Na+ [cytosol] + serine [extracellular]. HMR_5800, encoded by SLC7A6. PMID 14770309, 14770310.
- homoserine [cytosol] + Na+ [extracellular] + serine [extracellular] → homoserine [extracellular] + Na+ [cytosol] + serine [cytosol]. HMR_5645, encoded by SLC7A6 or SLC7A5. PMID 14770309, 14770310.
- homoserine [extracellular] + methionine [cytosol] + Na+ [extracellular] → homoserine [cytosol] + methionine [extracellular] + Na+ [cytosol]. HMR_5801, encoded by SLC7A6. PMID 14770309, 14770310.
- homoserine [cytosol] + methionine [extracellular] + Na+ [extracellular] → homoserine [extracellular] + methionine [cytosol] + Na+ [cytosol]. HMR_5660, encoded by SLC7A6 or SLC7A5. PMID 14770309, 14770310.
- homoserine [extracellular] + Na+ [extracellular] + tryptophan [cytosol] → homoserine [cytosol] + Na+ [cytosol] + tryptophan [extracellular]. HMR_5802, encoded by SLC7A6. PMID 14770309, 14770310.
- homoserine [cytosol] + Na+ [extracellular] + tryptophan [extracellular] → homoserine [extracellular] + Na+ [cytosol] + tryptophan [cytosol]. HMR_5675, encoded by SLC7A6 or SLC7A5. PMID 14770309, 14770310.
- homoserine [extracellular] + Na+ [extracellular] + phenylalanine [cytosol] → homoserine [cytosol] + Na+ [cytosol] + phenylalanine [extracellular]. HMR_5803, encoded by SLC7A6. PMID 14770309, 14770310.
- homoserine [cytosol] + Na+ [extracellular] + phenylalanine [extracellular] → homoserine [extracellular] + Na+ [cytosol] + phenylalanine [cytosol]. HMR_5690, encoded by SLC7A6. PMID 14770309, 14770310.
- homoserine [extracellular] + Na+ [extracellular] + tyrosine [cytosol] → homoserine [cytosol] + Na+ [cytosol] + tyrosine [extracellular]. HMR_5804, encoded by SLC7A6. PMID 14770309, 14770310.
- homoserine [cytosol] + Na+ [extracellular] + tyrosine [extracellular] → homoserine [extracellular] + Na+ [cytosol] + tyrosine [cytosol]. HMR_5705, encoded by SLC7A6. PMID 14770309, 14770310.
- homoserine [extracellular] + leucine [cytosol] + Na+ [extracellular] → homoserine [cytosol] + leucine [extracellular] + Na+ [cytosol]. HMR_5806, encoded by SLC7A6. PMID 14770309, 14770310.
- homoserine [cytosol] + leucine [extracellular] + Na+ [extracellular] → homoserine [extracellular] + leucine [cytosol] + Na+ [cytosol]. HMR_5735, encoded by SLC7A6. PMID 14770309, 14770310.
- homoserine [extracellular] + Na+ [extracellular] + proline [cytosol] → homoserine [cytosol] + Na+ [cytosol] + proline [extracellular]. HMR_5807, encoded by SLC7A6. PMID 14770309, 14770310.
- homoserine [cytosol] + Na+ [extracellular] + proline [extracellular] → homoserine [extracellular] + Na+ [cytosol] + proline [cytosol]. HMR_5750, encoded by SLC7A6. PMID 14770309, 14770310.
- homoserine [extracellular] + Na+ [extracellular] + valine [cytosol] → homoserine [cytosol] + Na+ [cytosol] + valine [extracellular]. HMR_5809, encoded by SLC7A6. PMID 14770309, 14770310.
- homoserine [cytosol] + Na+ [extracellular] + valine [extracellular] → homoserine [extracellular] + Na+ [cytosol] + valine [cytosol]. HMR_5780, encoded by SLC7A6. PMID 14770309, 14770310.
- homoserine [extracellular] + Na+ [extracellular] + threonine [cytosol] → homoserine [cytosol] + Na+ [cytosol] + threonine [extracellular]. HMR_5810, encoded by SLC7A6. PMID 14770309, 14770310.
- homoserine [cytosol] + Na+ [extracellular] + threonine [extracellular] → homoserine [extracellular] + Na+ [cytosol] + threonine [cytosol]. HMR_5795, encoded by SLC7A6. PMID 14770309, 14770310.
- homoserine [extracellular] + isoleucine [cytosol] + Na+ [extracellular] → homoserine [cytosol] + isoleucine [extracellular] + Na+ [cytosol]. HMR_5811, encoded by SLC7A6. PMID 14770309, 14770310.
- isoleucine [extracellular] + lysine [cytosol] + Na+ [extracellular] → isoleucine [cytosol] + lysine [extracellular] + Na+ [cytosol]. HMR_5902, encoded by SLC7A6. PMID 14770309, 14770310.
- arginine [cytosol] + isoleucine [extracellular] + Na+ [extracellular] → arginine [extracellular] + isoleucine [cytosol] + Na+ [cytosol]. HMR_5903, encoded by SLC7A6. PMID 14770309, 14770310.
- isoleucine [extracellular] + Na+ [extracellular] + ornithine [cytosol] → isoleucine [cytosol] + Na+ [cytosol] + ornithine [extracellular]. HMR_5904, encoded by SLC7A6. PMID 14770309, 14770310.
- ornithine [extracellular] → ornithine [cytosol]. HMR_5094, encoded by SLC7A2 or SLC7A1. PMID 14770310, 11004451, 15465786, 16082501, 17466261, 7718542, 10049700, 10072483, 10391915, 10574970, 11311135, 11389679, 11557028, 11564694, 11742812, 11827462, 12117417, 12824232, 14574404, 7690540, 9751058, 9759917, 12883891, 16288981, 1904693, 4424190, 6432599, 9868191.
- alanine [extracellular] + Na+ [extracellular] + ornithine [cytosol] → alanine [cytosol] + Na+ [cytosol] + ornithine [extracellular]. HMR_5834, encoded by SLC7A6. PMID 14770309, 14770310.
- glutamine [extracellular] + Na+ [extracellular] + ornithine [cytosol] → glutamine [cytosol] + Na+ [cytosol] + ornithine [extracellular]. HMR_5839, encoded by SLC7A6. PMID 14770309, 14770310.
- Na+ [extracellular] + ornithine [cytosol] + serine [extracellular] → Na+ [cytosol] + ornithine [extracellular] + serine [cytosol]. HMR_5844, encoded by SLC7A6. PMID 14770309, 14770310.
- serine [cytosol] + tryptophan [extracellular] ⇌ serine [extracellular] + tryptophan [cytosol]. HMR_5501, encoded by SLC7A5. PMID 14770309, 14770310.
- serine [extracellular] → serine [cytosol]. HMR_5079, encoded by (SLC7A8 and SLC3A2) or SLC7A2 or SLC7A5 or SLC36A1 or SLC7A1 or SLC43A1 or SLC7A7 or SLC43A2. PMID 12930836, 16288981, 911815, 10049700, 10574970, 11389679, 11557028, 11564694, 12824232, 14574404.
- phenylalanine [cytosol] + serine [extracellular] ⇌ phenylalanine [extracellular] + serine [cytosol]. HMR_5502, encoded by SLC7A5. PMID 14770309, 14770310.
- phenylalanine [cytosol] ⇌ phenylalanine [extracellular]. HMR_5082, encoded by (SLC7A8 and SLC3A2) or SLC7A2 or SLC7A5 or SLC36A1 or SLC7A1 or SLC43A1 or SLC7A7 or SLC43A2. PMID 12930836, 16288981, 911815, 10049700, 10574970, 11389679, 11557028, 11564694, 12824232, 14574404.
- Na+ [extracellular] + phenylalanine [extracellular] → Na+ [cytosol] + phenylalanine [cytosol]. HMR_5319, encoded by SLC7A2 or SLC38A2 or SLC7A1 or SLC6A14.
- phenylalanine [cytosol] + tryptophan [extracellular] ⇌ phenylalanine [extracellular] + tryptophan [cytosol]. HMR_5523, encoded by SLC7A5. PMID 14770309, 14770310.
- phenylalanine [cytosol] + tyrosine [extracellular] ⇌ phenylalanine [extracellular] + tyrosine [cytosol]. HMR_5533, encoded by SLC7A5 or ABCA1. PMID 14770309, 14770310.
- phenylalanine [cytosol] + proline [extracellular] ⇌ phenylalanine [extracellular] + proline [cytosol]. HMR_5536, encoded by SLC7A5 or ABCA1. PMID 14770309, 14770310.
- phenylalanine [cytosol] + valine [extracellular] ⇌ phenylalanine [extracellular] + valine [cytosol]. HMR_5538, encoded by SLC7A5 or ABCA1. PMID 14770309, 14770310.
- phenylalanine [cytosol] + threonine [extracellular] ⇌ phenylalanine [extracellular] + threonine [cytosol]. HMR_5539, encoded by SLC7A5 or ABCA1. PMID 14770309, 14770310.
- Na+ [extracellular] + phenylalanine [extracellular] + serine [cytosol] → Na+ [cytosol] + phenylalanine [cytosol] + serine [extracellular]. HMR_5680, encoded by SLC7A6. PMID 14770309, 14770310.
- Na+ [extracellular] + phenylalanine [cytosol] + serine [extracellular] → Na+ [cytosol] + phenylalanine [extracellular] + serine [cytosol]. HMR_5637, encoded by SLC7A6 or SLC7A5. PMID 14770309, 14770310.
- methionine [cytosol] + Na+ [extracellular] + phenylalanine [extracellular] → methionine [extracellular] + Na+ [cytosol] + phenylalanine [cytosol]. HMR_5681, encoded by SLC7A6. PMID 14770309, 14770310.
- methionine [cytosol] + valine [extracellular] ⇌ methionine [extracellular] + valine [cytosol]. HMR_5519, encoded by SLC7A5. PMID 14770309, 14770310.
- methionine [cytosol] + threonine [extracellular] ⇌ methionine [extracellular] + threonine [cytosol]. HMR_5520, encoded by SLC7A5. PMID 14770309, 14770310.
- methionine [extracellular] + Na+ [extracellular] + serine [cytosol] → methionine [cytosol] + Na+ [cytosol] + serine [extracellular]. HMR_5650, encoded by SLC7A6 or SLC7A5. PMID 14770309, 14770310.
- methionine [cytosol] + Na+ [extracellular] + serine [extracellular] → methionine [extracellular] + Na+ [cytosol] + serine [cytosol]. HMR_5635, encoded by SLC7A6 or SLC7A5. PMID 14770309, 14770310.
- methionine [extracellular] + Na+ [extracellular] + tryptophan [cytosol] → methionine [cytosol] + Na+ [cytosol] + tryptophan [extracellular]. HMR_5651, encoded by SLC7A6 or SLC7A5. PMID 14770309, 14770310.
- methionine [cytosol] + Na+ [extracellular] + tryptophan [extracellular] → methionine [extracellular] + Na+ [cytosol] + tryptophan [cytosol]. HMR_5666, encoded by SLC7A6 or SLC7A5. PMID 14770309, 14770310.
- methionine [extracellular] + Na+ [extracellular] + phenylalanine [cytosol] → methionine [cytosol] + Na+ [cytosol] + phenylalanine [extracellular]. HMR_5652, encoded by SLC7A6 or SLC7A5. PMID 14770309, 14770310.
- methionine [cytosol] + Na+ [extracellular] + tyrosine [extracellular] → methionine [extracellular] + Na+ [cytosol] + tyrosine [cytosol]. HMR_5696, encoded by SLC7A6. PMID 14770309, 14770310.
- methionine [extracellular] + Na+ [extracellular] + tyrosine [cytosol] → methionine [cytosol] + Na+ [cytosol] + tyrosine [extracellular]. HMR_5653, encoded by SLC7A6 or SLC7A5. PMID 14770309, 14770310.
- leucine [extracellular] + methionine [cytosol] + Na+ [extracellular] → leucine [cytosol] + methionine [extracellular] + Na+ [cytosol]. HMR_5726, encoded by SLC7A6. PMID 14770309, 14770310.
- leucine [cytosol] + Na+ [extracellular] + serine [extracellular] → leucine [extracellular] + Na+ [cytosol] + serine [cytosol]. HMR_5640, encoded by SLC7A6 or SLC7A5. PMID 14770309, 14770310.
- leucine [extracellular] + Na+ [extracellular] + serine [cytosol] → leucine [cytosol] + Na+ [cytosol] + serine [extracellular]. HMR_5725, encoded by SLC7A6. PMID 14770309, 14770310.
- leucine [cytosol] + methionine [extracellular] + Na+ [extracellular] → leucine [extracellular] + methionine [cytosol] + Na+ [cytosol]. HMR_5655, encoded by SLC7A6 or SLC7A5. PMID 14770309, 14770310.
- leucine [extracellular] + Na+ [extracellular] + tryptophan [cytosol] → leucine [cytosol] + Na+ [cytosol] + tryptophan [extracellular]. HMR_5727, encoded by SLC7A6. PMID 14770309, 14770310.
- leucine [cytosol] + Na+ [extracellular] + tryptophan [extracellular] → leucine [extracellular] + Na+ [cytosol] + tryptophan [cytosol]. HMR_5670, encoded by SLC7A6 or SLC7A5. PMID 14770309, 14770310.
- leucine [extracellular] + Na+ [extracellular] + phenylalanine [cytosol] → leucine [cytosol] + Na+ [cytosol] + phenylalanine [extracellular]. HMR_5728, encoded by SLC7A6. PMID 14770309, 14770310.
- leucine [cytosol] + Na+ [extracellular] + phenylalanine [extracellular] → leucine [extracellular] + Na+ [cytosol] + phenylalanine [cytosol]. HMR_5685, encoded by SLC7A6. PMID 14770309, 14770310.
- leucine [extracellular] + Na+ [extracellular] + tyrosine [cytosol] → leucine [cytosol] + Na+ [cytosol] + tyrosine [extracellular]. HMR_5729, encoded by SLC7A6. PMID 14770309, 14770310.
- leucine [cytosol] + Na+ [extracellular] + tyrosine [extracellular] → leucine [extracellular] + Na+ [cytosol] + tyrosine [cytosol]. HMR_5700, encoded by SLC7A6. PMID 14770309, 14770310.
- leucine [extracellular] + Na+ [extracellular] + proline [cytosol] → leucine [cytosol] + Na+ [cytosol] + proline [extracellular]. HMR_5731, encoded by SLC7A6. PMID 14770309, 14770310.
- leucine [cytosol] + Na+ [extracellular] + proline [extracellular] → leucine [extracellular] + Na+ [cytosol] + proline [cytosol]. HMR_5746, encoded by SLC7A6. PMID 14770309, 14770310.
- leucine [extracellular] + Na+ [extracellular] + valine [cytosol] → leucine [cytosol] + Na+ [cytosol] + valine [extracellular]. HMR_5733, encoded by SLC7A6. PMID 14770309, 14770310.
- leucine [cytosol] + Na+ [extracellular] + valine [extracellular] → leucine [extracellular] + Na+ [cytosol] + valine [cytosol]. HMR_5776, encoded by SLC7A6. PMID 14770309, 14770310.
- leucine [extracellular] + Na+ [extracellular] + threonine [cytosol] → leucine [cytosol] + Na+ [cytosol] + threonine [extracellular]. HMR_5734, encoded by SLC7A6. PMID 14770309, 14770310.
- leucine [cytosol] + Na+ [extracellular] + threonine [extracellular] → leucine [extracellular] + Na+ [cytosol] + threonine [cytosol]. HMR_5791, encoded by SLC7A6. PMID 14770309, 14770310.
- leucine [extracellular] + lysine [cytosol] + Na+ [extracellular] → leucine [cytosol] + lysine [extracellular] + Na+ [cytosol]. HMR_5872, encoded by SLC7A6. PMID 14770309, 14770310.
- L-dopa [extracellular] + leucine [cytosol] → L-dopa [cytosol] + leucine [extracellular]. Transport of 3, 4-Dihydroxy-L-Phenylalanine by Lat1 in Association with 4F2Hc, Across the Apical Surface of the Membranes, encoded by SLC7A5 and SLC3A2. PMID 19035290, 12634921, 11901210.
- arginine [cytosol] + leucine [extracellular] + Na+ [extracellular] → arginine [extracellular] + leucine [cytosol] + Na+ [cytosol]. HMR_5873, encoded by SLC7A6 or SLC7A7 or SLC3A2. PMID 14770309, 14770310.
- H2O + Leucylleucine ⇌ 2 leucine in the cytosol. Hydrolysis of Leucylleucine (EC 3.4.13), encoded by LAP3. PMID 1908238, 1931152.
- leucine [cytosol] + kynurenine [extracellular] ⇌ kynurenine [cytosol] + leucine [extracellular]. Transport of L-Kynurenine (EC 5.1.3.1), encoded by SLC43A1.
- kynurenine [extracellular] ⇌ kynurenine [cytosol]. Transport of L-Kynurenine, encoded by SLC43A1 or SLC43A2.
- phenylalanine [cytosol] + kynurenine [extracellular] ⇌ kynurenine [cytosol] + phenylalanine [extracellular]. Transport of L-Kynurenine, encoded by SLC7A8.
- Na+ [extracellular] + phenylalanine [extracellular] + tryptophan [cytosol] → Na+ [cytosol] + phenylalanine [cytosol] + tryptophan [extracellular]. HMR_5682, encoded by SLC7A6. PMID 14770309, 14770310.